methylerythritol phosphate pathway I in an organism or community that the file does not name
Subsystem of CFT073 (PaulineGHG/aucomana), a genome-scale metabolic model of an organism or community that the file does not name. It holds 9 reactions and 9 genes.

1. 2-C-methyl-D-erythritol 4-phosphate cytidylyltransferase (2.7.7.60-RXN)
   H+ + 2-C-methyl-D-erythritol 4-phosphate + CTP -> 4-(cytidine 5'-diphospho)-2-C-methyl-D-erythritol + diphosphate  (cytosol)
   Genes: c3314

2. 4-diphosphocytidyl-2-C-methyl-D-erythritol kinase (2.7.1.148-RXN)
   4-(cytidine 5'-diphospho)-2-C-methyl-D-erythritol + ATP -> H+ + 2-phospho-4-(cytidine 5'-diphospho)-2-C-methyl-D-erythritol + ADP  (cytosol)
   Genes: c1666

3. 2-C-methyl-D-erythritol 2,4-cyclodiphosphate synthase (RXN0-302)
   2-phospho-4-(cytidine 5'-diphospho)-2-C-methyl-D-erythritol -> 2-C-methyl-D-erythritol-2,4-cyclodiphosphate + CMP  (cytosol)
   Genes: c3313

4. 1-hydroxy-2-methyl-2-(E)-butenyl 4-diphosphate synthase (RXN-15878)
   2-C-methyl-D-erythritol-2,4-cyclodiphosphate + a reduced flavodoxin -> (E)-4-hydroxy-3-methylbut-2-en-1-yl diphosphate + an oxidized flavodoxin + H2O + H+  (cytosol)
   Genes: c3037

5. IspH protein (ISPH2-RXN)
   (E)-4-hydroxy-3-methylbut-2-en-1-yl diphosphate + 2 a reduced ferredoxin [iron-sulfur] cluster + 2 H+ -> isopentenyl diphosphate + 2 an oxidized ferredoxin [iron-sulfur] cluster + H2O  (cytosol)
   Genes: (c1049) or (c0033)

6. Isopentenyl-diphosphate delta-isomerase (IPPISOM-RXN)
   isopentenyl diphosphate <-> prenyl diphosphate  (cytosol)
   Genes: c3467

7. IspH protein (RXN0-884)
   (E)-4-hydroxy-3-methylbut-2-en-1-yl diphosphate + 2 a reduced ferredoxin [iron-sulfur] cluster + 2 H+ -> 2 an oxidized ferredoxin [iron-sulfur] cluster + H2O + prenyl diphosphate  (cytosol)
   Genes: (c1049) or (c0033)

8. 1-Deoxy-D-xylulose-5-phosphate isomeroreductase (DXPREDISOM-RXN)
   2-C-methyl-D-erythritol 4-phosphate + NADP+ <-> 1-deoxy-D-xylulose 5-phosphate + NADPH + H+  (cytosol)
   Genes: predicted_UTI89_C0188_vs_AE014075.1;predicted_EC042_0171_vs_AE014075.1;predicted_ECIAI1_0171_vs_AE014075.1;predicted_EcHS_A0175_vs_AE014075.1;predicted_LF82_0535_vs_AE014075.1

9. 1-deoxy-D-xylulose 5-phosphate synthase (DXS-RXN)
   H+ + pyruvate + D-glyceraldehyde 3-phosphate -> 1-deoxy-D-xylulose 5-phosphate + CO2  (cytosol)
   Genes: c0531